One subsystem of 1305849.3 (emmamglass/PATHGENN), a genome-scale metabolic model of Enterococcus faecium Aus0085: 7 reactions and 10 genes.
The model file names no subsystems; reactions are grouped by the subsystem or pathway that their identifiers have in BiGG, VMH, KEGG or MetaCyc, so a group may be only a fragment of its pathway.
The model names genes by KEGG entries, such as efau:EFAU085_00294. These are probably homologs, not this organism's own genes.

1. Fructose-Bisphosphate Aldolase, Putative, EC 4.1.2.13
   Glycerone-phosphate + Glyceraldehyde3-phosphate <=> D-fructose-1,6-bisphosphate  (cytosol)
   Genes: efau:EFAU085_00294 or efc:EFAU004_00701 or efc:EFAU004_00695

2. Phosphofructokinase, EC 2.7.1.11
   ATP + D-fructose-6-phosphate <=> D-fructose-1,6-bisphosphate + ADP + H+  (cytosol)
   Genes: efu:HMPREF0351_11001

3. Fructose-1,6-Bisphosphatase, Putative / D-Fructose-1,6-Bisphosphate 1-Phosphohydrolase, Putative / Fbpase, Putative, EC 3.1.3.11
   H2O + D-fructose-1,6-bisphosphate <=> Phosphate + D-fructose-6-phosphate  (cytosol)
   Genes: efau:EFAU085_02129

4. (2S)-Lactyl-2-Diphospho-5'-Guanosine:7,8-Didemethyl-8-Hydroxy-5-Deazariboflavin Lactylphosphotransferase, EC 2.7.8.28
   7,8-didemethyl-8-hydroxy-5-deazariboflavin + lactyl-(2)-diphospho-(5')-guanosine => 10-[(2S,3S,4R)-5-{[(1S)-1-carboxylatoethyl phosphonato]oxy}-2,3,4-trihydroxypentyl]-8-hydroxy- 2,4-dioxo-2H,3H,4H,10H-pyrimido[4,5-b]quinolin-3-ide + H+ + GMP  (cytosol)
   Genes: msi:Msm_0974

5. 5,10-methylenetetrahydromethanopterin:glycine hydroxymethyltransferase, EC 2.1.2.-, 2.1.2.1
   H4MPT + L-Serine <=> 5,10-Methylenetetrahydromethanopterin + H2O + Glycine  (cytosol)
   Genes: efc:EFAU004_02299 or aji:C0Z10_10315

6. RXN-2962, EC 1.-.-.-, 1.1.1.284
   S-(Hydroxymethyl)glutathione + NAD <=> NADH + H+ + S-Formylglutathione  (cytosol)
   Genes: efc:EFAU004_00331

7. S-FORMYLGLUTATHIONE-HYDROLASE-RXN, EC 3.1.2.12
   S-Formylglutathione + H2O <=> GSH + Formate + H+  (cytosol)
   Genes: pgi:PG_0425

Subsystem: Methane metabolism